One subsystem of Model Exported from COBRA Toolbox (emilpaulitz/PCM), a genome-scale metabolic model of an organism or community that the file does not name: 4 reactions and 1 gene.

reaction | equation | compartment | EC | gene rule | PMID
Phosphoglucomutase | beta-D-glucose 6-phosphate + 0.0395638 prot_G01451 => Glucose 1-phosphate | chloroplast | 5.4.2.2 | ATKyr_1_5G50740 | -
Phosphoglucomutase (reversible) | Glucose 1-phosphate + 0.11664 prot_G01451 => beta-D-glucose 6-phosphate | chloroplast | 5.4.2.2 | ATKyr_1_5G50740 | -
alpha-D-glucose 1,6-phosphomutase | 2 H+, proton + Glucose 1-phosphate + 0.11664 prot_G01451 => D-Glucose 6-phosphate | chloroplast | 5.4.2.2 | ATKyr_1_5G50740 | -
alpha-D-glucose 1,6-phosphomutase (reversible) | D-Glucose 6-phosphate + 0.0395638 prot_G01451 => 2 H+, proton + Glucose 1-phosphate | chloroplast | 5.4.2.2 | ATKyr_1_5G50740 | -

Subsystem: MetaCyc:GDP-alpha-D-glucose biosynthesis